# De Novo Triacylglycerol Biosynthesis TG(20:0/22:0/22:2(13Z,16Z)) (SMP0091566, PW092587)

Organism: Rattus norvegicus
Category: Metabolic
Propagated by homology from PW019864

## Description
A triglyceride (TG, triacylglycerol, TAG, or triacylglyceride) is an ester derived from glycerol and three fatty acids. Triglycerides are the main constituents of body fat in humans and other animals, as well as vegetable fat. They are also present in the blood to enable the bidirectional transference of adipose fat and blood glucose from the liver, and are a major component of human skin oils (Wikipedia). De novo biosynthesis of triglycerides is also known as the phosphatidic acid pathway, and it is mainly associated with the liver and adipose tissue. All membrane-localized enzymes are coloured dark green in the image. First, dihydroxyacetone phosphate (or glycerone phosphate) from glycolysis is used by the cytosolic enzyme glycerol-3-phosphate dehydrogenase [NAD(+)] to synthesize sn-glycerol 3-phosphate. Second, the mitochondrial outer membrane enzyme glycerol-3-phosphate acyltransferase esterifies an acyl-group to the sn-1 position of sn-glycerol 3-phosphate to form 1-acyl-sn-glycerol 3-phosphate (lysophosphatidic acid or LPA). The next three steps are localized to the endoplasmic reticulum membrane. The enzyme 1-acyl-sn-glycerol-3-phosphate acyltransferase converts LPA into phosphatidic acid (1,2-diacyl-sn-glycerol 3-phosphate) by esterifying an acyl-group to the sn-2 position of the glycerol backbone. Next, magnesium-dependent phosphatidate phosphatase catalyzes the conversion of phosphatidic acid into diacylglycerol. Last, the enzyme diacylglycerol O-acyltransferase synthesizes triacylglycerol from diacylglycerol and a fatty acyl-CoA.

## Proteins
Glycerol-3-phosphate dehydrogenase [NAD(+)] (Gpd1l, D3ZAP9); Glycerol-3-phosphate acyltransferase 2, mitochondrial (Gpat2, D3ZI76); 1-acylglycerol-3-phosphate O-acyltransferase 1; Lipin 2; Diacylglycerol O-acyltransferase 1 (Dgat1, Q9ERM3)

## Metabolites
Coenzyme A; DG(20:0/22:0/0:0); Dihydroxyacetone phosphate; Docosadienoyl-CoA; Docosanoyl-CoA; Eicosanoyl-CoA; Glycerol 3-phosphate; Hydrogen Ion; LPA(20:0/0:0); NAD; NADH; PA(20:0/22:0); Phosphate; TG(20:0/22:0/22:2(13Z,16Z)); Water

## Steps
1. NADH + Dihydroxyacetone phosphate + Hydrogen Ion => NAD + Glycerol 3-phosphate; catalyst: Glycerol-3-phosphate dehydrogenase [NAD(+)], cytoplasmic (Gpd1l)
2. Eicosanoyl-CoA + Glycerol 3-phosphate => Coenzyme A + LPA(20:0/0:0); catalyst: Glycerol-3-phosphate acyltransferase 2, mitochondrial (Gpat2)
3. Transport: LPA(20:0/0:0) [Mitochondrial Outer Membrane] => LPA(20:0/0:0) [Endoplasmic Reticulum Membrane]
4. LPA(20:0/0:0) + Docosanoyl-CoA => Coenzyme A + PA(20:0/22:0); catalyst: 1-acylglycerol-3-phosphate O-acyltransferase 1
5. Water + PA(20:0/22:0) => Phosphate + DG(20:0/22:0/0:0); catalyst: Lipin 2
6. Docosadienoyl-CoA + DG(20:0/22:0/0:0) => Coenzyme A + TG(20:0/22:0/22:2(13Z,16Z)); catalyst: Diacylglycerol O-acyltransferase (Dgat1)

## Linked pathways
Glycolysis via Dihydroxyacetone phosphate